chorismate biosynthesis from 3-dehydroquinate in Flagellimonas algicola
Subsystem of Allomuricauda_algicola (AuReMe/HoloInteract), a genome-scale metabolic model of Flagellimonas algicola. It holds 5 reactions and 5 genes.

1. type II 3-dehydroquinate dehydratase (3-DEHYDROQUINATE-DEHYDRATASE-RXN)
   3-dehydroquinate <-> H2O + 3-dehydroshikimate  (cytosol)
   Genes: FGG15_RS00285

2. shikimate dehydrogenase (SHIKIMATE-5-DEHYDROGENASE-RXN)
   H+ + 3-dehydroshikimate + NADPH -> shikimate + NADP+  (cytosol)
   Genes: FGG15_RS06230

3. shikimate kinase (SHIKIMATE-KINASE-RXN)
   shikimate + ATP -> H+ + shikimate 3-phosphate + ADP  (cytosol)
   Genes: FGG15_RS18480

4. 3-phosphoshikimate 1-carboxyvinyltransferase (2.5.1.19-RXN)
   shikimate 3-phosphate + phosphoenolpyruvate <-> phosphate + 5-enolpyruvoyl-shikimate 3-phosphate  (cytosol)
   Genes: FGG15_RS17055

5. chorismate synthase (CHORISMATE-SYNTHASE-RXN)
   5-enolpyruvoyl-shikimate 3-phosphate -> chorismate + phosphate  (cytosol)
   Genes: FGG15_RS03580

Genes: FGG15_RS17055, FGG15_RS00285, FGG15_RS03580, FGG15_RS06230, FGG15_RS18480